2-Oxocarboxylic acid metabolism - Butyrivibrio hungatei
KEGG pathway bhu01210
Organism: Butyrivibrio hungatei (Prokaryotes > Bacteria > Clostridia > Butyrivibrio)
Derived from the reference map by orthology, which does not show that the pathway is active here.
Class: Pathway map

Valine/isoleucine biosynthesis, pyruvate => valine / 2-oxobutanoate => isoleucine (module M00019, complete in this genome):
1. Pyruvate => (S)-2-Acetolactate. (S)-2-Acetolactate + CO2 <=> 2 Pyruvate (R00226, EC 2.2.1.6). Catalysed by acetolactate synthase I/II/III large subunit: bhn_I1463, bhn_I1564, bhn_I2266; acetolactate synthase I/III small subunit: bhn_I1559, bhn_I1563.
2. (S)-2-Acetolactate <=> 3-Hydroxy-3-methyl-2-oxobutanoic acid (R05071, EC 1.1.1.86). Catalysed by ketol-acid reductoisomerase: bhn_I1558.
3. 3-Hydroxy-3-methyl-2-oxobutanoic acid => (R)-2,3-Dihydroxy-3-methylbutanoate. (R)-2,3-Dihydroxy-3-methylbutanoate + NADP+ <=> 3-Hydroxy-3-methyl-2-oxobutanoic acid + NADPH + H+ (R04440, EC 1.1.1.86). Catalysed by ketol-acid reductoisomerase: bhn_I1558.
* Alternative to steps 2-3: (S)-2-Acetolactate => (R)-2,3-Dihydroxy-3-methylbutanoate. (R)-2,3-Dihydroxy-3-methylbutanoate + NADP+ <=> (S)-2-Acetolactate + NADPH + H+ (R04439, EC 1.1.1.86). Catalysed by ketol-acid reductoisomerase: bhn_I1558.
4. (R)-2,3-Dihydroxy-3-methylbutanoate => 3-Methyl-2-oxobutanoic acid. (R)-2,3-Dihydroxy-3-methylbutanoate <=> 3-Methyl-2-oxobutanoic acid + H2O (R04441, EC 4.2.1.9). Catalysed by dihydroxy-acid dehydratase: bhn_I1464.
5. 3-Methyl-2-oxobutanoic acid <=> L-Valine. L-Valine + 2-Oxoglutarate <=> 3-Methyl-2-oxobutanoic acid + L-Glutamate (R01214, EC 2.6.1.42). Catalysed by branched-chain amino acid aminotransferase: bhn_I1551.
6. New starting compound: 2-Oxobutanoate => (S)-2-Aceto-2-hydroxybutanoate. Pyruvate + 2-Oxobutanoate <=> (S)-2-Aceto-2-hydroxybutanoate + CO2 (R08648, EC 2.2.1.6). Catalysed by acetolactate synthase I/II/III large subunit: bhn_I1463, bhn_I1564, bhn_I2266; acetolactate synthase I/III small subunit: bhn_I1559, bhn_I1563.
7. (S)-2-Aceto-2-hydroxybutanoate <=> (R)-3-Hydroxy-3-methyl-2-oxopentanoate (R05069, EC 1.1.1.86). Catalysed by ketol-acid reductoisomerase: bhn_I1558.
8. (R)-3-Hydroxy-3-methyl-2-oxopentanoate => (R)-2,3-Dihydroxy-3-methylpentanoate. (R)-2,3-Dihydroxy-3-methylpentanoate + NADP+ <=> (R)-3-Hydroxy-3-methyl-2-oxopentanoate + NADPH + H+ (R05068, EC 1.1.1.86). Catalysed by ketol-acid reductoisomerase: bhn_I1558.
9. (R)-2,3-Dihydroxy-3-methylpentanoate => (S)-3-Methyl-2-oxopentanoic acid. (R)-2,3-Dihydroxy-3-methylpentanoate <=> (S)-3-Methyl-2-oxopentanoic acid + H2O (R05070, EC 4.2.1.9). Catalysed by dihydroxy-acid dehydratase: bhn_I1464.
10. (S)-3-Methyl-2-oxopentanoic acid <=> L-Isoleucine. L-Isoleucine + 2-Oxoglutarate <=> (S)-3-Methyl-2-oxopentanoic acid + L-Glutamate (R02199, EC 2.6.1.42). Catalysed by branched-chain amino acid aminotransferase: bhn_I1551.

Citrate cycle, first carbon oxidation, oxaloacetate => 2-oxoglutarate (module M00010, complete in this genome):
1. Oxaloacetate + Acetyl-CoA => Citrate. Citrate + CoA <=> Acetyl-CoA + H2O + Oxaloacetate (R00351, EC 2.3.3.1, 2.3.3.3, 2.3.3.5). Catalysed by citrate synthase: bhn_I1635; citrate (Re)-synthase: bhn_I1070.
2. Citrate => Isocitrate. Citrate <=> cis-Aconitate + H2O (R01325, EC 4.2.1.3). Catalysed by aconitate hydratase: bhn_I2618. Then: Isocitrate <=> cis-Aconitate + H2O (R01900, EC 4.2.1.3). Catalysed by aconitate hydratase: bhn_I2618. Alternatively: Citrate <=> Isocitrate (R01324, EC 4.2.1.3). Catalysed by aconitate hydratase: bhn_I2618.
3. Isocitrate => 2-Oxoglutarate. Isocitrate + NADP+ <=> Oxalosuccinate + NADPH + H+ (R01899, EC 1.1.1.42). Catalysed by isocitrate dehydrogenase: bhn_I1072. Then: Oxalosuccinate <=> 2-Oxoglutarate + CO2 (R00268, EC 1.1.1.42). Catalysed by isocitrate dehydrogenase: bhn_I1072. Alternatively: Isocitrate + NADP+ <=> 2-Oxoglutarate + CO2 + NADPH + H+ (R00267, EC 1.1.1.42). Catalysed by isocitrate dehydrogenase: bhn_I1072.

Ornithine biosynthesis, glutamate => ornithine (module M00028, complete in this genome):
1. L-Glutamate => N-Acetyl-L-glutamate. Acetyl-CoA + L-Glutamate <=> CoA + N-Acetyl-L-glutamate (R00259, EC 2.3.1.1). Catalysed by glutamate N-acetyltransferase / amino-acid N-acetyltransferase: bhn_I1655; N-acetylglutamate synthase: bhn_I1656.
2. N-Acetyl-L-glutamate => N-Acetyl-L-glutamate 5-phosphate. ATP + N-Acetyl-L-glutamate <=> ADP + N-Acetyl-L-glutamate 5-phosphate (R02649, EC 2.7.2.8). Catalysed by acetylglutamate kinase: bhn_I1654.
3. N-Acetyl-L-glutamate 5-phosphate => N-Acetyl-L-glutamate 5-semialdehyde. N-Acetyl-L-glutamate 5-semialdehyde + Orthophosphate + NADP+ <=> N-Acetyl-L-glutamate 5-phosphate + NADPH + H+ (R03443, EC 1.2.1.38). Catalysed by N-acetyl-gamma-glutamyl-phosphate reductase: bhn_I1657.
4. N-Acetyl-L-glutamate 5-semialdehyde => N-Acetylornithine. N-Acetylornithine + 2-Oxoglutarate <=> N-Acetyl-L-glutamate 5-semialdehyde + L-Glutamate (R02283, EC 2.6.1.11). Catalysed by acetylornithine/N-succinyldiaminopimelate aminotransferase: bhn_I1653.
5. N-Acetylornithine => L-Ornithine. N-Acetylornithine + L-Glutamate <=> L-Ornithine + N-Acetyl-L-glutamate (R02282, EC 2.3.1.35). Catalysed by glutamate N-acetyltransferase / amino-acid N-acetyltransferase: bhn_I1655.

Leucine biosynthesis, 2-oxoisovalerate => 2-oxoisocaproate (module M00432, complete in this genome):
1. 3-Methyl-2-oxobutanoic acid + Acetyl-CoA => alpha-Isopropylmalate. alpha-Isopropylmalate + CoA <=> Acetyl-CoA + 3-Methyl-2-oxobutanoic acid + H2O (R01213, EC 2.3.3.13). Catalysed by 2-isopropylmalate synthase: bhn_I2110.
2. alpha-Isopropylmalate => (2R,3S)-3-Isopropylmalate. alpha-Isopropylmalate <=> 2-Isopropylmaleate + H2O (R03968, EC 4.2.1.33). Catalysed by 3-isopropylmalate/(R)-2-methylmalate dehydratase large subunit: bhn_I1556; 3-isopropylmalate/(R)-2-methylmalate dehydratase small subunit: bhn_I1555. Then: (2R,3S)-3-Isopropylmalate <=> 2-Isopropylmaleate + H2O (R04001, EC 4.2.1.33). Catalysed by 3-isopropylmalate/(R)-2-methylmalate dehydratase large subunit: bhn_I1556; 3-isopropylmalate/(R)-2-methylmalate dehydratase small subunit: bhn_I1555.
3. (2R,3S)-3-Isopropylmalate => 4-Methyl-2-oxopentanoate. (2R,3S)-3-Isopropylmalate + NAD+ <=> (2S)-2-Isopropyl-3-oxosuccinate + NADH + H+ (R04426, EC 1.1.1.85). Catalysed by 3-isopropylmalate dehydrogenase: bhn_I1466. Then: 4-Methyl-2-oxopentanoate + CO2 <=> (2S)-2-Isopropyl-3-oxosuccinate (R01652). Non-enzymatic.

Isoleucine biosynthesis, pyruvate => 2-oxobutanoate (module M00535, partly present):
1. Pyruvate => (R)-2-Methylmalate. Reaction R07399. No gene is listed for this step.
2. (R)-2-Methylmalate => 2-Methylmaleate. (R)-2-Methylmalate <=> 2-Methylmaleate + H2O (R03896, EC 4.2.1.35). Catalysed by 3-isopropylmalate/(R)-2-methylmalate dehydratase large subunit: bhn_I1556; 3-isopropylmalate/(R)-2-methylmalate dehydratase small subunit: bhn_I1555.
3. 2-Methylmaleate => D-erythro-3-Methylmalate. 2-Methylmaleate + H2O <=> D-erythro-3-Methylmalate (R03898, EC 4.2.1.35). Catalysed by 3-isopropylmalate/(R)-2-methylmalate dehydratase large subunit: bhn_I1556; 3-isopropylmalate/(R)-2-methylmalate dehydratase small subunit: bhn_I1555.
4. D-erythro-3-Methylmalate => 2-Oxobutanoate. 2-Oxobutanoate + CO2 + NADH + H+ <=> D-erythro-3-Methylmalate + NAD+ (R00994, EC 1.1.1.85). Catalysed by 3-isopropylmalate dehydrogenase: bhn_I1466.

Further reactions:
* L-Aspartate => 4-Phospho-L-aspartate. ATP + L-Aspartate <=> ADP + 4-Phospho-L-aspartate (R00480, EC 2.7.2.4). Catalysed by aspartate kinase: bhn_I2187.
* 4-Phospho-L-aspartate => L-Aspartate 4-semialdehyde. L-Aspartate 4-semialdehyde + Orthophosphate + NADP+ <=> 4-Phospho-L-aspartate + NADPH + H+ (R02291, EC 1.2.1.11). Catalysed by aspartate-semialdehyde dehydrogenase: bhn_I1097.
* Links 2-Oxoglutarate + L-Phenylalanine and L-Glutamate + Phenylpyruvate. L-Phenylalanine + 2-Oxoglutarate <=> Phenylpyruvate + L-Glutamate (R00694, EC 2.6.1.1). Catalysed by aspartate aminotransferase: bhn_I2492.
* Links 2-Oxoglutarate + L-Tyrosine and L-Glutamate + 3-(4-Hydroxyphenyl)pyruvate. L-Tyrosine + 2-Oxoglutarate <=> 3-(4-Hydroxyphenyl)pyruvate + L-Glutamate (R00734, EC 2.6.1.1). Catalysed by aspartate aminotransferase: bhn_I2492.
* Pyruvate => Acetyl-CoA. 2 Reduced ferredoxin + Acetyl-CoA + CO2 + 2 H+ <=> 2 Oxidized ferredoxin + Pyruvate + CoA (R01196, EC 1.2.7.1). Catalysed by pyruvate-ferredoxin/flavodoxin oxidoreductase: bhn_I2528.
* Pyruvate => Acetyl-CoA. Pyruvate + CoA + Oxidized flavodoxin <=> Acetyl-CoA + CO2 + Reduced flavodoxin (R10866, EC 1.2.8.1). Catalysed by pyruvate-ferredoxin/flavodoxin oxidoreductase: bhn_I2528.
* 2-Oxobutanoate <=> (S)-2-Aminobutanoate. (S)-2-Aminobutanoate + 2-Oxoglutarate <=> 2-Oxobutanoate + L-Glutamate (R10991, EC 2.6.1.42). Catalysed by branched-chain amino acid aminotransferase: bhn_I1551.
* Oxaloacetate <=> L-Aspartate. L-Aspartate + 2-Oxoglutarate <=> Oxaloacetate + L-Glutamate (R00355, EC 2.6.1.1). Catalysed by aspartate aminotransferase: bhn_I2492.
* alpha-Isopropylmalate => (2R,3S)-3-Isopropylmalate. (2R,3S)-3-Isopropylmalate <=> alpha-Isopropylmalate (R10170, EC 4.2.1.33). Catalysed by 3-isopropylmalate/(R)-2-methylmalate dehydratase large subunit: bhn_I1556; 3-isopropylmalate/(R)-2-methylmalate dehydratase small subunit: bhn_I1555.
* (2R,3S)-3-Isopropylmalate => 4-Methyl-2-oxopentanoate. (2R,3S)-3-Isopropylmalate + NAD+ <=> 4-Methyl-2-oxopentanoate + CO2 + NADH + H+ (R10052, EC 1.1.1.85). Catalysed by 3-isopropylmalate dehydrogenase: bhn_I1466.
* 4-Methyl-2-oxopentanoate <=> L-Leucine. L-Leucine + 2-Oxoglutarate <=> 4-Methyl-2-oxopentanoate + L-Glutamate (R01090, EC 2.6.1.42). Catalysed by branched-chain amino acid aminotransferase: bhn_I1551.
* 2-(2'-Methylthio)ethylmalic acid <=> 3-(2'-Methylthio)ethylmalic acid (R08620, EC 4.2.1.170). Catalysed by 3-isopropylmalate/(R)-2-methylmalate dehydratase large subunit: bhn_I1556.
* Links 2-Oxo-5-methylthiopentanoic acid and Homomethionine. 2-Oxo-5-methylthiopentanoic acid + L-Amino acid <=> Homomethionine + 2-Oxo acid (R08622, EC 2.6.1.-). Catalysed by branched-chain amino acid aminotransferase: bhn_I1551.
* 2-(3'-Methylthio)propylmalic acid <=> 3-(3'-Methylthio)propylmalic acid (R08624, EC 4.2.1.170). Catalysed by 3-isopropylmalate/(R)-2-methylmalate dehydratase large subunit: bhn_I1556.
* Links 2-Oxo-6-methylthiohexanoic acid and Dihomomethionine. 2-Oxo-6-methylthiohexanoic acid + L-Amino acid <=> Dihomomethionine + 2-Oxo acid (R08626, EC 2.6.1.-). Catalysed by branched-chain amino acid aminotransferase: bhn_I1551.
* 2-(4'-Methylthio)butylmalic acid <=> 3-(4'-Methylthio)butylmalic acid (R08628, EC 4.2.1.170). Catalysed by 3-isopropylmalate/(R)-2-methylmalate dehydratase large subunit: bhn_I1556.
* 2-(5'-Methylthio)pentylmalic acid <=> 3-(5'-Methylthio)pentylmalic acid (R08634, EC 4.2.1.170). Catalysed by 3-isopropylmalate/(R)-2-methylmalate dehydratase large subunit: bhn_I1556.
* 2-(6'-Methylthio)hexylmalic acid <=> 3-(6'-Methylthio)hexylmalic acid (R08641, EC 4.2.1.170). Catalysed by 3-isopropylmalate/(R)-2-methylmalate dehydratase large subunit: bhn_I1556.
* 2-(7'-Methylthio)heptylmalic acid <=> 3-(7'-Methylthio)heptylmalic acid (R08645, EC 4.2.1.170). Catalysed by 3-isopropylmalate/(R)-2-methylmalate dehydratase large subunit: bhn_I1556.

Modules complete in this genome:
* Valine/isoleucine biosynthesis, pyruvate => valine / 2-oxobutanoate => isoleucine (M00019)
* Ornithine biosynthesis, glutamate => ornithine (M00028)
* Citrate cycle, first carbon oxidation, oxaloacetate => 2-oxoglutarate (M00010)
* Leucine biosynthesis, 2-oxoisovalerate => 2-oxoisocaproate (M00432)
* Pyruvate oxidation, pyruvate => acetyl-CoA (M00307)
